bin20.fa_assembly.RAST.mdl (vicru93/Community-scale-metabolic-modelling-in-AD): Glycine, serine and threonine metabolism
Organism: an organism or community that the file does not name
14 reactions and 40 genes.
The model file names no subsystems; reactions are grouped by the subsystem or pathway that their identifiers have in BiGG, VMH, KEGG or MetaCyc, so a group may be only a fragment of its pathway.

reaction | equation | compartment | EC | gene rule | PMID
ATP:L-aspartate 4-phosphotransferase | ATP + L-Aspartate <-> ADP + 4-Phospho-L-aspartate | cytosol | 2.7.2.4 | bin20.fa_assembly.RAST.CDS.2036_mRNA and bin20.fa_assembly.RAST.CDS.2036 | -
L-Aspartate-4-semialdehyde:NADP+ oxidoreductase (phosphorylating) | NADPH + H+ + 4-Phospho-L-aspartate -> NADP + Phosphate + L-Aspartate4-semialdehyde | cytosol | 1.2.1.11 | bin20.fa_assembly.RAST.CDS.2024_mRNA and bin20.fa_assembly.RAST.CDS.2024 and bin20.fa_assembly.RAST.CDS.2308 and bin20.fa_assembly.RAST.CDS.2308_mRNA | -
L-Homoserine:NAD+ oxidoreductase | NAD + L-Homoserine <-> NADH + H+ + L-Aspartate4-semialdehyde | cytosol | 1.1.1.3 | bin20.fa_assembly.RAST.CDS.1512_mRNA and bin20.fa_assembly.RAST.CDS.1512 | -
L-Homoserine:NADP+ oxidoreductase | NADP + L-Homoserine <-> NADPH + H+ + L-Aspartate4-semialdehyde | cytosol | 1.1.1.3 | bin20.fa_assembly.RAST.CDS.1512_mRNA and bin20.fa_assembly.RAST.CDS.1512 | -
ATP:L-homoserine O-phosphotransferase | ATP + L-Homoserine -> ADP + H+ + O-Phospho-L-homoserine | cytosol | 2.7.1.39 | bin20.fa_assembly.RAST.CDS.4172_mRNA and bin20.fa_assembly.RAST.CDS.4172 | -
O-phospho-L-homoserine phosphate-lyase (adding water;L-threonine-forming) | H2O + O-Phospho-L-homoserine -> Phosphate + L-Threonine | cytosol | 4.2.3.1, 4.2.99.2 | bin20.fa_assembly.RAST.CDS.630_mRNA and bin20.fa_assembly.RAST.CDS.1136 and bin20.fa_assembly.RAST.CDS.1136_mRNA and bin20.fa_assembly.RAST.CDS.630 and bin20.fa_assembly.RAST.CDS.1135 and bin20.fa_assembly.RAST.CDS.1135_mRNA | -
O-phospho-L-serine phosphohydrolase | H2O + phosphoserine -> Phosphate + L-Serine | cytosol | 3.1.3.3 | bin20.fa_assembly.RAST.CDS.524_mRNA and bin20.fa_assembly.RAST.CDS.523_mRNA and bin20.fa_assembly.RAST.CDS.2512 and bin20.fa_assembly.RAST.CDS.2512_mRNA and bin20.fa_assembly.RAST.CDS.524 and bin20.fa_assembly.RAST.CDS.523 | -
5,10-Methylenetetrahydrofolate:glycine hydroxymethyltransferase | H2O + Glycine + 5-10-Methylenetetrahydrofolate <-> L-Serine + Tetrahydrofolate | cytosol | 2.1.2.1 | bin20.fa_assembly.RAST.CDS.2835 and bin20.fa_assembly.RAST.CDS.2835_mRNA | -
L-Serine:glyoxylate aminotransferase | Glyoxalate + L-Serine <-> Glycine + Hydroxypyruvate | cytosol | 2.6.1.45 | bin20.fa_assembly.RAST.CDS.2691_mRNA and bin20.fa_assembly.RAST.CDS.2691 and bin20.fa_assembly.RAST.CDS.2750 and bin20.fa_assembly.RAST.CDS.2750_mRNA | -
L-serine hydro-lyase [adding 1-C-(indol-3-yl)glycerol 3-phosphate; L-tryptophan and glyceraldehyde-3-phosphate-forming] | L-Serine + Indoleglycerol phosphate -> H2O + L-Tryptophan + Glyceraldehyde3-phosphate | cytosol | 4.2.1.20 | bin20.fa_assembly.RAST.CDS.3051 and bin20.fa_assembly.RAST.CDS.3052 and bin20.fa_assembly.RAST.CDS.3051_mRNA and bin20.fa_assembly.RAST.CDS.3052_mRNA | -
L-serine hydro-lyase (adding hydrogen sulfide, L-cysteine-forming) | L-Serine + H+ + H2S -> H2O + L-Cysteine | cytosol | 4.2.1.22 | - | -
3-Phospho-D-glycerate:NAD+ 2-oxidoreductase | NAD + 3-Phosphoglycerate <-> NADH + H+ + 3-Phosphonooxypyruvate | cytosol | 1.1.1.95 | bin20.fa_assembly.RAST.CDS.2314_mRNA and bin20.fa_assembly.RAST.CDS.3445 and bin20.fa_assembly.RAST.CDS.3445_mRNA and bin20.fa_assembly.RAST.CDS.2314 | -
3-Phosphoserine:2-oxoglutarate aminotransferase | 2-Oxoglutarate + phosphoserine <-> L-Glutamate + 3-Phosphonooxypyruvate | cytosol | 2.6.1.52 | bin20.fa_assembly.RAST.CDS.88 and bin20.fa_assembly.RAST.CDS.88_mRNA | -
choline dehydrogenase | NAD + Choline <-> NADH + H+ + Betaine aldehyde | cytosol | 1.1.1.1 | bin20.fa_assembly.RAST.CDS.3771 and bin20.fa_assembly.RAST.CDS.3771_mRNA | -

Genes: bin20.fa_assembly.RAST.CDS.2036_mRNA, bin20.fa_assembly.RAST.CDS.2036, bin20.fa_assembly.RAST.CDS.2835, bin20.fa_assembly.RAST.CDS.2835_mRNA, bin20.fa_assembly.RAST.CDS.1512_mRNA, bin20.fa_assembly.RAST.CDS.1512, bin20.fa_assembly.RAST.CDS.2024_mRNA, bin20.fa_assembly.RAST.CDS.2024, bin20.fa_assembly.RAST.CDS.2308, bin20.fa_assembly.RAST.CDS.2308_mRNA, bin20.fa_assembly.RAST.CDS.2691_mRNA, bin20.fa_assembly.RAST.CDS.2691, bin20.fa_assembly.RAST.CDS.2750, bin20.fa_assembly.RAST.CDS.2750_mRNA, bin20.fa_assembly.RAST.CDS.4172_mRNA, bin20.fa_assembly.RAST.CDS.4172, bin20.fa_assembly.RAST.CDS.524_mRNA, bin20.fa_assembly.RAST.CDS.523_mRNA, bin20.fa_assembly.RAST.CDS.2512, bin20.fa_assembly.RAST.CDS.2512_mRNA, bin20.fa_assembly.RAST.CDS.524, bin20.fa_assembly.RAST.CDS.523, bin20.fa_assembly.RAST.CDS.630_mRNA, bin20.fa_assembly.RAST.CDS.1136, bin20.fa_assembly.RAST.CDS.1136_mRNA, bin20.fa_assembly.RAST.CDS.630, bin20.fa_assembly.RAST.CDS.1135, bin20.fa_assembly.RAST.CDS.1135_mRNA, bin20.fa_assembly.RAST.CDS.2314_mRNA, bin20.fa_assembly.RAST.CDS.3445, bin20.fa_assembly.RAST.CDS.3445_mRNA, bin20.fa_assembly.RAST.CDS.2314, bin20.fa_assembly.RAST.CDS.3771, bin20.fa_assembly.RAST.CDS.3771_mRNA, bin20.fa_assembly.RAST.CDS.3051, bin20.fa_assembly.RAST.CDS.3052, bin20.fa_assembly.RAST.CDS.3051_mRNA, bin20.fa_assembly.RAST.CDS.3052_mRNA, bin20.fa_assembly.RAST.CDS.88, bin20.fa_assembly.RAST.CDS.88_mRNA